One subsystem of Brevundimonas-naejangsanensis (paromita98/RECONSTRUCTION-OF-GENOME-SCALE-METABOLIC-MODEL), a genome-scale metabolic model of Brevundimonas naejangsanensis: 3 reactions.

1. N-Acetylneuraminate pyruvate-lyase (N-acetyl-D-mannosamine-forming), EC 4.1.3.3
   Neu5Ac <-> Pyruvate + N-Acetyl-D-mannosamine  (cytosol)

2. N-Acetylneuraminate pyruvate-lyase (N-acetyl-D-mannosamine-forming), EC 4.1.3.3
   5-acetamido-3,5-dideoxy-D-glycero-alpha-D-galacto-non-2-ulopyranosonate <-> Pyruvate + N-Acetyl-D-mannosamine  (cytosol)

3. N-Acetylneuraminate pyruvate-lyase (N-acetyl-D-mannosamine-forming), EC 4.1.3.3
   5-acetamido-3,5-dideoxy-D-glycero-beta-D-galacto-non-2-ulopyranosonate <-> Pyruvate + N-Acetyl-D-mannosamine  (cytosol)

Subsystem: N-acetylneuraminate and N-acetylmannosamine degradation I